One subsystem of AGORA2 Escherichia coli 2867750, a genome-scale metabolic model of Escherichia coli 2867750, version 2.01: 19 reactions and 12 genes.

reaction | equation | compartment | EC | gene rule | PMID
8-amino-7-oxononanoate synthase | L-alanine + H+ + Pimeloyl-CoA <-> 8-Amino-7-oxononanoate + CO2 + CoA | cytosol | 2.3.1.47 | - | -
adenosylmethionine-8-amino-7-oxononanoate transaminase | 8-Amino-7-oxononanoate + S-Adenosyl-L-methionine <-> S-Adenosyl-4-methylthio-2-oxobutanoate + 7,8-Diaminononanoate | cytosol | 2.6.1.62 | 1116031.3.774.peg | -
dethiobiotin synthase | ATP + CO2 + 7,8-Diaminononanoate -> ADP + Dethiobiotin + 3 H+ + phosphate | cytosol | 6.3.3.3 | 1116031.3.1849.peg or 1116031.3.778.peg | -
Biotin synthase | S-Adenosyl-L-methionine + Dethiobiotin + Sulfur -> Biotin + 5-Deoxyadenosine + H+ + L-methionine | cytosol | 2.8.1.6 | 1116031.3.775.peg | -
Biotin-amide amidohydrolase | Biotin amide + H2O <-> Biotin + Ammonium | cytosol | - | WP_001295506.1 or EC2867750_RS22980 | -
Biotin sulfoxide reductase | d-biotin d-sulfoxide + H+ + NADH -> Biotin + H2O + NAD+ | cytosol | 1.-.-.- | EC2867750_RS20770 | -
Biotin sulfoxide reductase | d-biotin d-sulfoxide + H+ + NADPH -> Biotin + H2O + NADP+ | cytosol | 1.-.-.- | EC2867750_RS20770 | -
biotin-carboxyl-carrier-protein:carbon-dioxide ligase (ADP-forming) | Holocarboxylase (biotin covalent bound to Lys residue of apoC) + ATP + Bicarbonate -> ADP + Carboxybiotin-carboxyl-carrier protein + H+ + phosphate | cytosol | - | (EC2867750_RS19195 and EC2867750_RS19200 and unknown gene and EC2867750_RS19350) or WP_000815511.1 | -
Biotinidase (Biotin) | Biocytin + H2O -> Biotin + L-lysine | cytosol | 3.5.1.12 | WP_001295506.1 or EC2867750_RS22980 | -
Malonyl-CoA methyltransferase BioC | S-Adenosyl-L-methionine + Malonyl-CoA -> S-Adenosyl-L-homocysteine + Malonyl-CoA methyl ester | cytosol | 2.1.1.197 | - | -
Malonyl-CoA condensation catalyzed by FabH | H+ + Malonyl-[acyl-carrier protein] + Malonyl-CoA methyl ester -> 3-ketoglutaryl-ACP methyl ester + CO2 + CoA | cytosol | - | - | -
3-ketoacyl-ACP-reductase (FabG) | 3-ketoglutaryl-ACP methyl ester + H+ + NADPH -> 3-hydroxyglutaryl-ACP methyl ester + NADP+ | cytosol | - | - | -
3-hydroxyacyl-ACP-dehydratase (FabZ) | 3-hydroxyglutaryl-ACP methyl ester -> Enoylglutaryl-ACP methyl ester + H2O | cytosol | - | - | -
Enoyl-ACP-reductase (FabI) | Enoylglutaryl-ACP methyl ester + H+ + NADPH -> Glutaryl-ACP methyl ester + NADP+ | cytosol | - | - | -
Glutaryl-ACP condensation catalyzed by FabB or FabF | Glutaryl-ACP methyl ester + H+ + Malonyl-[acyl-carrier protein] -> 3-ketopimeloyl-ACP methyl ester + acyl carrier protein + CO2 | cytosol | - | - | -
3-ketoacyl-ACP-reductase (FabG) | 3-ketopimeloyl-ACP methyl ester + H+ + NADPH -> 3-hydroxypimeloyl-ACP methyl ester + NADP+ | cytosol | - | - | -
3-hydroxyacyl-ACP-dehydratase (FabZ) | 3-hydroxypimeloyl-ACP methyl ester -> Enoylpimeloyl-ACP methyl ester + H2O | cytosol | - | - | -
Enoyl-ACP-reductase (FabI) | Enoylpimeloyl-ACP methyl ester + H+ + NADPH -> NADP+ + Pimeloyl-ACP methyl ester | cytosol | - | - | -
Cleavage of ester from pimeloyl-ACP methyl ester (BioH) | H2O + Pimeloyl-ACP methyl ester -> H+ + methanol + Pimeloyl-ACP | cytosol | 3.1.1.85 | 1116031.3.3928_4.peg | -

Genes: 1116031.3.774.peg, WP_001295506.1, EC2867750_RS22980, EC2867750_RS20770, EC2867750_RS19195, EC2867750_RS19200, EC2867750_RS19350, WP_000815511.1, 1116031.3.775.peg, 1116031.3.1849.peg, 1116031.3.778.peg, 1116031.3.3928_4.peg

Subsystem: Biotin metabolism